De Novo Triacylglycerol Biosynthesis TG(i-24:0/15:0/i-15:0) (SMP0111734, PW112777)

Organism: Bos taurus
Category: Metabolic

Summary
A triglyceride (TG, triacylglycerol, TAG, or triacylglyceride) is an ester derived from glycerol and three fatty acids. Triglycerides are the main constituents of body fat in humans and other animals, as well as vegetable fat. They are also present in the blood to enable the bidirectional transference of adipose fat and blood glucose from the liver, and are a major component of human skin oils (Wikipedia). De novo biosynthesis of triglycerides is also known as the phosphatidic acid pathway, and it is mainly associated with the liver and adipose tissue. All membrane-localized enzymes are coloured dark green in the image. First, dihydroxyacetone phosphate (or glycerone phosphate) from glycolysis is used by the cytosolic enzyme glycerol-3-phosphate dehydrogenase [NAD(+)] to synthesize sn-glycerol 3-phosphate. Second, the mitochondrial outer membrane enzyme glycerol-3-phosphate acyltransferase esterifies an acyl-group to the sn-1 position of sn-glycerol 3-phosphate to form 1-acyl-sn-glycerol 3-phosphate (lysophosphatidic acid or LPA). The next three steps are localized to the endoplasmic reticulum membrane. The enzyme 1-acyl-sn-glycerol-3-phosphate acyltransferase converts LPA into phosphatidic acid (1,2-diacyl-sn-glycerol 3-phosphate) by esterifying an acyl-group to the sn-2 position of the glycerol backbone. Next, magnesium-dependent phosphatidate phosphatase catalyzes the conversion of phosphatidic acid into diacylglycerol. Last, the enzyme diacylglycerol O-acyltransferase synthesizes triacylglycerol from diacylglycerol and a fatty acyl-CoA.

Reactions and transport
1. NADH + Dihydroxyacetone phosphate + Hydrogen Ion => NAD + Glycerol 3-phosphate; enzyme: Glycerol-3-phosphate dehydrogenase [NAD(+)], cytoplasmic (GPD1)
2. Isotetracosanoyl-CoA + Glycerol 3-phosphate => Coenzyme A + LPA(i-24:0/0:0); enzyme: Dihydroxyacetone phosphate acyltransferase (GNPAT)
3. Transport: LPA(i-24:0/0:0) [Mitochondrial Outer Membrane] => LPA(i-24:0/0:0) [Endoplasmic Reticulum Membrane]
4. Pentadecanoyl-CoA + LPA(i-24:0/0:0) => Coenzyme A + PA(i-24:0/15:0); enzyme: 1-acyl-sn-glycerol-3-phosphate acyltransferase alpha (AGPAT1)
5. Water + PA(i-24:0/15:0) => DG(i-24:0/15:0/0:0) + Phosphate; enzyme: Lipin 1 (LPIN1)
6. Isopentadecanoyl-CoA + DG(i-24:0/15:0/0:0) => Coenzyme A + TG(i-24:0/15:0/i-15:0); enzyme: Diacylglycerol O-acyltransferase 1 (DGAT1)

Linked pathways
Glycolysis via Dihydroxyacetone phosphate

Proteins
Glycerol-3-phosphate dehydrogenase [NAD(+)], cytoplasmic (GPD1, Q5EA88); Dihydroxyacetone phosphate acyltransferase (GNPAT, A4IF87); Lipin 1 (LPIN1, E1BPE8); Diacylglycerol O-acyltransferase 1 (DGAT1, Q8MK44); 1-acyl-sn-glycerol-3-phosphate acyltransferase alpha (AGPAT1, Q95JH2)

Metabolites
Coenzyme A; DG(i-24:0/15:0/0:0); Dihydroxyacetone phosphate; Glycerol 3-phosphate; Hydrogen Ion; Isopentadecanoyl-CoA; Isotetracosanoyl-CoA; LPA(i-24:0/0:0); NAD; NADH; PA(i-24:0/15:0); Pentadecanoyl-CoA; Phosphate; TG(i-24:0/15:0/i-15:0); Water